Pathway: Glutathione metabolism - Wolbachia endosymbiont of Drosophila innubila
KEGG pathway weh00480
Organism: Wolbachia endosymbiont of Drosophila innubila (Prokaryotes > Bacteria > Alphaproteobacteria > Wolbachia)
Derived from the reference map by orthology, which does not show that the pathway is active here.
Class: Metabolism > Metabolism of other amino acids

[Glutathione biosynthesis, glutamate => glutathione (module M00118, complete in this genome)]
(1) L-Glutamate => gamma-L-Glutamyl-L-cysteine. ATP + L-Glutamate + L-Cysteine <=> ADP + Orthophosphate + gamma-L-Glutamyl-L-cysteine (R00894, EC 6.3.2.2). Catalysed by glutamate---cysteine ligase: gshA (J4T77_06060).
(2) gamma-L-Glutamyl-L-cysteine => Glutathione. ATP + gamma-L-Glutamyl-L-cysteine + Glycine <=> ADP + Orthophosphate + Glutathione (R00497, EC 6.3.2.3). Catalysed by glutathione synthase: gshB (J4T77_02160).

[Further reactions]
Cys-Gly => Glycine + L-Cysteine. Cys-Gly + H2O <=> L-Cysteine + Glycine (R00899, EC 3.4.11.1). Catalysed by leucyl aminopeptidase: J4T77_00250.
RX + Glutathione => R-S-Glutathione. RX + Glutathione <=> Halide + R-S-Glutathione (R03522, EC 2.5.1.18). Catalysed by glutathione S-transferase: J4T77_04610.
R-S-Cysteinylglycine => S-Substituted L-cysteine + Glycine. R-S-Cysteinylglycine + H2O <=> S-Substituted L-cysteine + Glycine (R04951, EC 3.4.11.1). Catalysed by leucyl aminopeptidase: J4T77_00250.
NADP+ => NADPH. Isocitrate + NADP+ <=> 2-Oxoglutarate + CO2 + NADPH + H+ (R00267, EC 1.1.1.42). Catalysed by isocitrate dehydrogenase: icd (J4T77_04085).

[Modules complete in this genome]
Glutathione biosynthesis, glutamate => glutathione (M00118)
